One subsystem of 2014_09_15_model (marichards/methanococcus), a genome-scale metabolic model of an organism or community that the file does not name: 4 reactions and 4 genes.
The model file names no subsystems; reactions are grouped by the subsystem or pathway that their identifiers have in BiGG, VMH, KEGG or MetaCyc, so a group may be only a fragment of its pathway.

1. Undecaprenyl-diphospho-N-acetylmuramoyl-(N-acetylglucosamine)-, EC 6.3.5.-
   ATP + NH3 + Undecaprenyl-diphospho-N-acetylmuramoyl-N-acetylglucosamine-L-alanyl-gamma-D-glutamyl-L-lysyl-D-alanyl-D-alanine → H + Phosphate + ADP + Undecaprenyl-diphospho-N-acetylmuramoyl-N-acetylglucosamine-L-alanyl-D-isoglutaminyl-L-lysyl-D-alanyl-D-alanine  (cytosol)
   Genes: mmp1206

2. Undecaprenyl-diphosphate phosphohydrolase, EC 3.6.1.27
   H2O + Bactoprenyl_diphosphate → H + Phosphate + Undecaprenylphosphate  (cytosol)
   Genes: mmp1144

3. UDPMurAc(oyl-L-Ala-D-gamma-Glu-L-Lys-D-Ala-D-Ala):undecaprenyl-, EC 2.7.8.13
   Undecaprenylphosphate + UDP-N-acetylmuramoyl-L-alanyl-D-glutamyl-6-carboxy-L-lysyl-D-alanyl-_D-alanine → UMP + Undecaprenyl-diphospho-N-acetylmuramoyl-L-alanyl-D-glutamyl-meso-2-6-diaminopimeloyl-D-alanyl-D-alanine  (cytosol)
   Genes: mmp1423

4. UDP-N-acetylglucosamine-N-acetylmuramyl-(pentapeptide)pyrophosphoryl-undecaprenol N-acetylglucosamine transferase, EC 2.4.1.227
   UDP-N-acetylglucosamine + Undecaprenyl-diphospho-N-acetylmuramoyl-L-alanyl-D-glutamyl-meso-2-6-diaminopimeloyl-D-alanyl-D-alanine → UDP + Undecaprenyl-diphospho-N-acetylmuramoyl-N-acetylglucosamine-L-ala-D-glu-meso-2-6-diaminopimeloyl-D-ala-D-ala  (cytosol)
   Genes: mmp0403

Subsystem: Peptidoglycan biosynthesis